De Novo Triacylglycerol Biosynthesis TG(20:0/12:0/i-14:0) (SMP0105386, PW106427)

Organism: Rattus norvegicus
Category: Metabolic

Summary
A triglyceride (TG, triacylglycerol, TAG, or triacylglyceride) is an ester derived from glycerol and three fatty acids. Triglycerides are the main constituents of body fat in humans and other animals, as well as vegetable fat. They are also present in the blood to enable the bidirectional transference of adipose fat and blood glucose from the liver, and are a major component of human skin oils (Wikipedia). De novo biosynthesis of triglycerides is also known as the phosphatidic acid pathway, and it is mainly associated with the liver and adipose tissue. All membrane-localized enzymes are coloured dark green in the image. First, dihydroxyacetone phosphate (or glycerone phosphate) from glycolysis is used by the cytosolic enzyme glycerol-3-phosphate dehydrogenase [NAD(+)] to synthesize sn-glycerol 3-phosphate. Second, the mitochondrial outer membrane enzyme glycerol-3-phosphate acyltransferase esterifies an acyl-group to the sn-1 position of sn-glycerol 3-phosphate to form 1-acyl-sn-glycerol 3-phosphate (lysophosphatidic acid or LPA). The next three steps are localized to the endoplasmic reticulum membrane. The enzyme 1-acyl-sn-glycerol-3-phosphate acyltransferase converts LPA into phosphatidic acid (1,2-diacyl-sn-glycerol 3-phosphate) by esterifying an acyl-group to the sn-2 position of the glycerol backbone. Next, magnesium-dependent phosphatidate phosphatase catalyzes the conversion of phosphatidic acid into diacylglycerol. Last, the enzyme diacylglycerol O-acyltransferase synthesizes triacylglycerol from diacylglycerol and a fatty acyl-CoA.

Reactions and transport
1. NADH + Dihydroxyacetone phosphate + Hydrogen Ion => NAD + Glycerol 3-phosphate; catalyst: Glycerol-3-phosphate dehydrogenase [NAD(+)], cytoplasmic (Gpd1l)
2. Eicosanoyl-CoA + Glycerol 3-phosphate => Coenzyme A + LPA(20:0/0:0); catalyst: Glycerol-3-phosphate acyltransferase 2, mitochondrial (Gpat2)
3. Transport: LPA(20:0/0:0) [Mitochondrial Outer Membrane] => LPA(20:0/0:0) [Endoplasmic Reticulum Membrane]
4. LPA(20:0/0:0) + Lauroyl-CoA => Coenzyme A + PA(20:0/12:0); catalyst: 1-acylglycerol-3-phosphate O-acyltransferase 1
5. Water + PA(20:0/12:0) => DG(20:0/12:0/0:0) + Phosphate; catalyst: Lipin 2
6. DG(20:0/12:0/0:0) + Isotetradecanoyl-CoA => Coenzyme A + TG(20:0/12:0/i-14:0); catalyst: Diacylglycerol O-acyltransferase (Dgat1)

Linked pathways
Glycolysis via Dihydroxyacetone phosphate

Proteins
Glycerol-3-phosphate dehydrogenase [NAD(+)] (Gpd1l, D3ZAP9); Glycerol-3-phosphate acyltransferase 2, mitochondrial (Gpat2, D3ZI76); 1-acylglycerol-3-phosphate O-acyltransferase 1; Lipin 2; Diacylglycerol O-acyltransferase 1 (Dgat1, Q9ERM3)

Metabolites
Coenzyme A; DG(20:0/12:0/0:0); Dihydroxyacetone phosphate; Eicosanoyl-CoA; Glycerol 3-phosphate; Hydrogen Ion; Isotetradecanoyl-CoA; LPA(20:0/0:0); Lauroyl-CoA; NAD; NADH; PA(20:0/12:0); Phosphate; TG(20:0/12:0/i-14:0); Water